Cardiolipin Biosynthesis CL(18:1(9Z)/18:1(11Z)/22:5(7Z,10Z,13Z,16Z,19Z)/16:0) (SMP0070917, PW071933)

Organism: Mus musculus
Category: Metabolic

Summary:
Cardiolipin (CL) is an important component of the inner mitochondrial membrane where it constitutes about 20% of the total lipid composition. It is essential for the optimal function of numerous enzymes that are involved in mitochondrial energy metabolism (Wikipedia). Cardiolipin biosynthesis occurs mainly in the mitochondria, but there also exists an alternative synthesis route for CDP-diacylglycerol that takes place in the endoplasmic reticulum. This second route may supplement this pathway. All membrane-localized enzymes are coloured dark green in the image. First, dihydroxyacetone phosphate (or glycerone phosphate) from glycolysis is used by the cytosolic enzyme glycerol-3-phosphate dehydrogenase [NAD(+)] to synthesize sn-glycerol 3-phosphate. Second, the mitochondrial outer membrane enzyme glycerol-3-phosphate acyltransferase esterifies an acyl-group to the sn-1 position of sn-glycerol 3-phosphate to form 1-acyl-sn-glycerol 3-phosphate (lysophosphatidic acid or LPA). Third, the enzyme 1-acyl-sn-glycerol-3-phosphate acyltransferase converts LPA into phosphatidic acid (PA or 1,2-diacyl-sn-glycerol 3-phosphate) by esterifying an acyl-group to the sn-2 position of the glycerol backbone. PA is then transferred to the inner mitochondrial membrane to continue cardiolipin synthesis. Fourth, magnesium-dependent phosphatidate cytidylyltransferase catalyzes the conversion of PA into CDP-diacylglycerol. Fifth, CDP-diacylglycerol--glycerol-3-phosphate 3-phosphatidyltransferase synthesizes phosphatidylglycerophosphate (PGP). Sixth, phosphatidylglycerophosphatase and protein-tyrosine phosphatase dephosphorylates PGP to form phosphatidylglycerol (PG). Last, cardiolipin synthase catalyzes the synthesis of cardiolipin by transferring a phosphatidyl group from a second CDP-diacylglycerol to PG. It requires a divalent metal cation cofactor.

Proteins:
Glycerol-3-phosphate acyltransferase 1, mitochondrial (Gpam, Q61586); Phosphatidylglycerophosphatase and protein-tyrosine phosphatase 1 (Ptpmt1, Q66GT5); CDP-diacylglycerol--glycerol-3-phosphate 3-phosphatidyltransferase, mitochondrial (Pgs1, Q8BHF7); Phosphatidate cytidylyltransferase 2 (Cds2, Q99L43); 1-acyl-sn-glycerol-3-phosphate acyltransferase epsilon (Agpat5, Q9D1E8); Cardiolipin synthase (CMP-forming) (Crls1, Q80ZM8); Glycerol-3-phosphate dehydrogenase [NAD(+)], cytoplasmic (Gpd1, P13707)

Metabolites:
CDP-DG(18:1(9Z)/18:1(11Z)); CDP-DG(22:5(7Z,10Z,13Z,16Z,19Z)/16:0); CL(18:1(9Z)/18:1(11Z)/22:5(7Z,10Z,13Z,16Z,19Z)/16:0); Coenzyme A; Cytidine monophosphate; Cytidine triphosphate; Dihydroxyacetone phosphate; Glycerol 3-phosphate; Hydrogen Ion; LPA(18:1(9Z)/0:0); NAD; NADH; Oleoyl-CoA; PA(18:1(9Z)/18:1(11Z)); PG(18:1(9Z)/18:1(11Z)); PGP(18:1(9Z)/18:1(11Z)); Phosphate; Pyrophosphate; Water; cis-Vaccenoyl-CoA

Reactions and transport:
1. NADH + Dihydroxyacetone phosphate + Hydrogen Ion => NAD + Glycerol 3-phosphate; catalysed by Glycerol-3-phosphate dehydrogenase [NAD(+)], cytoplasmic (Gpd1)
2. Oleoyl-CoA + Glycerol 3-phosphate => Coenzyme A + LPA(18:1(9Z)/0:0); catalysed by Glycerol-3-phosphate acyltransferase 1, mitochondrial (Gpam)
3. LPA(18:1(9Z)/0:0) + cis-Vaccenoyl-CoA => Coenzyme A + PA(18:1(9Z)/18:1(11Z)); catalysed by 1-acyl-sn-glycerol-3-phosphate acyltransferase epsilon (Agpat5)
4. Transport: PA(18:1(9Z)/18:1(11Z)) [Mitochondrial Outer Membrane] => PA(18:1(9Z)/18:1(11Z)) [Mitochondrial Inner Membrane]
5. Cytidine triphosphate + PA(18:1(9Z)/18:1(11Z)) => CDP-DG(18:1(9Z)/18:1(11Z)) + Pyrophosphate; catalysed by Phosphatidate cytidylyltransferase 2 (Cds2); EC 2.7.7.41
6. CDP-DG(18:1(9Z)/18:1(11Z)) + Glycerol 3-phosphate => Cytidine monophosphate + PGP(18:1(9Z)/18:1(11Z)); catalysed by CDP-diacylglycerol--glycerol-3-phosphate 3-phosphatidyltransferase, mitochondrial (Pgs1); EC 2.7.8.5
7. Water + PGP(18:1(9Z)/18:1(11Z)) => PG(18:1(9Z)/18:1(11Z)) + Phosphate; catalysed by Phosphatidylglycerophosphatase and protein-tyrosine phosphatase 1 (Ptpmt1)
8. PG(18:1(9Z)/18:1(11Z)) + CDP-DG(22:5(7Z,10Z,13Z,16Z,19Z)/16:0) => Cytidine monophosphate + CL(18:1(9Z)/18:1(11Z)/22:5(7Z,10Z,13Z,16Z,19Z)/16:0); catalysed by Cardiolipin synthase (CMP-forming) (Crls1)

Linked pathways:
Glycolysis via Dihydroxyacetone phosphate